Peptide metabolism in Bilophila wadsworthia ATCC 49260
Subsystem of AGORA2 Bilophila wadsworthia ATCC 49260, a genome-scale metabolic model of Bilophila wadsworthia ATCC 49260, version 2.01. It holds 18 reactions and 6 genes.

1. Hydrolysis of L-alanyl-L-aspartate, EC 3.4.11.23
   L-alanyl-L-aspartate + H2O <=> L-alanine + L-aspartate  (cytosol)
   Genes: (T370_RS0111895 or T370_RS0118740) or T370_RS0120235 or T370_RS0117435 or T370_RS0105710 or (T370_RS0105710 or T370_RS0104470)
   MetaNetX MNXR63966

2. Hydrolysis of L-alanyl-L-glutamine, EC 3.4.11.23
   L-alanyl-L-glutamine + H2O <=> L-alanine + L-glutamine  (cytosol)
   Genes: (T370_RS0111895 or T370_RS0118740) or T370_RS0120235 or T370_RS0117435 or T370_RS0105710 or (T370_RS0104470 or T370_RS0105710)
   MetaNetX MNXR63967

3. Hydrolysis of L-alanyl-L-glutamate, EC 3.4.11.23
   L-alanyl-L-glutamate + H2O <=> L-alanine + L-glutamate  (cytosol)
   Genes: (T370_RS0118740 or T370_RS0111895) or T370_RS0120235 or T370_RS0117435 or T370_RS0105710 or (T370_RS0105710 or T370_RS0104470)
   MetaNetX MNXR46338

4. Hydrolysis of L-alanylglycine, EC 3.4.11.23
   L-alanylglycine + H2O <=> L-alanine + Glycine  (cytosol)
   Genes: (T370_RS0118740 or T370_RS0111895) or T370_RS0120235 or T370_RS0117435 or T370_RS0105710 or (T370_RS0105710 or T370_RS0104470)
   MetaNetX MNXR63968

5. Hydrolysis of L-alanyl-L-histidine, EC 3.4.11.23
   L-alanyl-L-histidine + H2O <=> L-alanine + L-histidine  (cytosol)
   Genes: (T370_RS0111895 or T370_RS0118740) or T370_RS0120235 or T370_RS0117435 or T370_RS0105710 or (T370_RS0104470 or T370_RS0105710)
   MetaNetX MNXR63969

6. Hydrolysis of L-alanyl-L-leucine, EC 3.4.11.23
   L-alanyl-L-leucine + H2O <=> L-alanine + L-leucine  (cytosol)
   Genes: (T370_RS0118740 or T370_RS0111895) or T370_RS0120235 or T370_RS0117435 or T370_RS0105710 or (T370_RS0105710 or T370_RS0104470)
   MetaNetX MNXR14387

7. Hydrolysis of L-alanyl-L-threonine, EC 3.4.11.23
   L-alanyl-L-threonine + H2O <=> L-alanine + L-threonine  (cytosol)
   Genes: (T370_RS0111895 or T370_RS0118740) or T370_RS0120235 or T370_RS0117435 or T370_RS0105710 or (T370_RS0104470 or T370_RS0105710)
   MetaNetX MNXR80879

8. Hydrolysis of L-methionyl-L-alanine, EC 3.4.11.23
   H2O + L-methionyl-L-alanine <=> L-alanine + L-methionine  (cytosol)
   Genes: (T370_RS0118740 or T370_RS0111895) or T370_RS0120235 or T370_RS0117435 or T370_RS0105710 or (T370_RS0105710 or T370_RS0104470)
   MetaNetX MNXR80876

9. Hydrolysis of Glycyl-L-methionine, EC 3.4.11.23
   Glycyl-L-methionine + H2O <=> Glycine + L-methionine  (cytosol)
   Genes: (T370_RS0118740 or T370_RS0111895) or T370_RS0120235 or T370_RS0117435 or T370_RS0105710 or (T370_RS0104470 or T370_RS0105710)
   MetaNetX MNXR63965

10. Hydrolysis of Glycyl-L-asparagine, EC 3.4.11.23
   Glycyl-L-asparagine + H2O <=> L-asparagine + Glycine  (cytosol)
   Genes: (T370_RS0111895 or T370_RS0118740) or T370_RS0120235 or T370_RS0117435 or T370_RS0105710 or (T370_RS0105710 or T370_RS0104470)
   MetaNetX MNXR63971

11. Hydrolysis of Glycyl-L-aspartate, EC 3.4.11.23
   Glycyl-L-aspartate + H2O <=> L-aspartate + Glycine  (cytosol)
   Genes: (T370_RS0118740 or T370_RS0111895) or T370_RS0120235 or T370_RS0117435 or T370_RS0105710 or (T370_RS0104470 or T370_RS0105710)
   MetaNetX MNXR63975

12. Hydrolysis of Glycyl-L-glutamine, EC 3.4.11.23
   Glycyl-L-glutamine + H2O <=> L-glutamine + Glycine  (cytosol)
   Genes: (T370_RS0118740 or T370_RS0111895) or T370_RS0120235 or T370_RS0117435 or T370_RS0105710 or (T370_RS0104470 or T370_RS0105710)
   MetaNetX MNXR63972

13. Hydrolysis of Glycyl-L-glutamate, EC 3.4.11.23
   Glycyl-L-glutamate + H2O <=> L-glutamate + Glycine  (cytosol)
   Genes: (T370_RS0111895 or T370_RS0118740) or T370_RS0120235 or T370_RS0117435 or T370_RS0105710 or (T370_RS0104470 or T370_RS0105710)
   MetaNetX MNXR63973

14. Hydrolysis of Glycylleucine, EC 3.4.11.2
   Glycylleucine + H2O <=> Glycine + L-leucine  (cytosol)
   Genes: (T370_RS0118740 or T370_RS0111895) or T370_RS0120235 or T370_RS0117435 or T370_RS0105710 or (T370_RS0104470 or T370_RS0105710)
   MetaNetX MNXR100349

15. Hydrolysis of Glycylphenylalanine, EC 3.4.11.2
   Glycylphenylalanine + H2O <=> Glycine + L-phenylalanine  (cytosol)
   Genes: (T370_RS0118740 or T370_RS0111895) or T370_RS0120235 or T370_RS0117435 or T370_RS0105710 or (T370_RS0105710 or T370_RS0104470)
   MetaNetX MNXR100357

16. Hydrolysis of Prolylglycine, EC 3.4.13.18
   Glycylproline + H2O <=> Glycine + L-proline  (cytosol)
   Genes: (T370_RS0111895 or T370_RS0118740) or T370_RS0120235 or T370_RS0117435 or T370_RS0105710 or (T370_RS0105710 or T370_RS0104470)
   MetaNetX MNXR100360

17. Hydrolysis of Glycyl-L-tyrosine, EC 3.4.11.23
   Glycyl-L-tyrosine + H2O <=> Glycine + L-tyrosine  (cytosol)
   Genes: (T370_RS0111895 or T370_RS0118740) or T370_RS0120235 or T370_RS0117435 or T370_RS0105710 or (T370_RS0105710 or T370_RS0104470)
   MetaNetX MNXR29607

18. Gly-Cys aminopeptidase
   Gly-Cys + H2O => L-cysteine + Glycine  (cytosol)
   Genes: (T370_RS0111895 or T370_RS0118740) or T370_RS0120235 or T370_RS0117435 or T370_RS0105710 or (T370_RS0104470 or T370_RS0105710)
   MetaNetX MNXR29604